Cardiolipin Biosynthesis CL(17:0cycw7/14:0(3-OH)/17:0cycw7/14:0(3-OH)) (SMP0670699)

Organism: Escherichia coli (strain MS 21-1)
Category: Metabolite Pathway / Metabolic
Propagated by homology from SMP0631135

Summary
Phospholipids are membrane components in E. coli. The major phospholipids of E. coli are phosphatidylethanolamine, phosphatidylglycerol, and cardiolipin. All phospholipids contain sn-glycerol-3-phosphate esterified with fatty acids at the sn-1 and sn-2 positions. The reaction starts from a glycerone phosphate (dihydroxyacetone phosphate) produced in glycolysis. The glycerone phosphate is transformed into an sn-glycerol 3-phosphate (glycerol 3 phosphate) by NADPH-driven glycerol-3-phosphate dehydrogenase. sn-Glycerol 3-phosphate is transformed to a 1-acyl-sn-glycerol 3-phosphate (lysophosphatidic acid). This can be achieved by an sn-glycerol-3-phosphate acyltransferase that interacts either with a long-chain acyl-CoA or with an acyl-[acp]. The 1-acyl-sn-glycerol 3-phosphate is transformed into a 1,2-diacyl-sn-glycerol 3-phosphate (phosphatidic acid) through a 1-acylglycerol-3-phosphate O-acyltransferase. This compound is then converted into a CPD-diacylglycerol through a CTP phosphatidate cytididyltransferase. CPD-diacylglycerol can be transformed either into an L-1-phosphatidylserine or an L-1-phosphatidylglycerol-phosphate through a phosphatidylserine synthase or a phosphatidylglycerophosphate synthase, respectively. The L-1-phosphatidylserine transforms into L-1-phosphatidylethanolamine through a phosphatidylserine decarboxylase. On the other hand, L-1-phosphatidylglycerol-phosphate gets transformed into an L-1-phosphatidyl-glycerol through a phosphatidylglycerophosphatase. These 2 products combine to produce a cardiolipin and an ethanolamine. The L-1 phosphatidyl-glycerol can also interact with cardiolipin synthase resulting in a glycerol and a cardiolipin.